Organism: Prevotella loescheii DSM 19665 = JCM 12249 = ATCC 15930
Category: Metabolite Pathway / Metabolic
Propagated by homology from SMP0002042

## Description
The biosynthesis of thiamin begins with a PRPP being degraded by reacting with a water molecule and an L-glutamine through a amidophosphoribosyl transferase resulting in the release of an L-glutamate, a diphosphate and a 5-phospho-beta-d-ribosylamine(PRA). The latter compound, PRA, is further degrade through a phosphoribosylamine glycine ligase by reacting with a glycine and an ATP. This reaction results in the release of a hydrogen ion, an ADP, a phosphate and a N1-(5-phospho-beta-d-ribosyl)glycinamide(GAR). GAR can be metabolized by two different phosphoribosylglycinamide formyltransferase. GAR reacts with a N10-formyl tetrahydrofolate, in this case 10-formyl-tetrahydrofolate mono-L-glutamate, through a phosphoribosylglycinamide formyltransferase 1 resulting in the release of a hydroge ion, a tetrahydrofolate and a N2-formyl-N1-(5-phospho-Beta-D-ribosyl)glycinamide(FGAR). On the other hand, GAR can react with a formate and an ATP molecule through a phosphoribosylglycinamide formyltransferase 2 resulting in a release of a ADP, a phosphate, a hydrogen ion and a FGAR. The FGAR compound gets degraded by interacting with a water molecule, an L-glutamine and an ATP molecule thorugh a phosphoribosylformylglycinamide synthase resulting in the release of a L-glutamate, a phosphate, an ADP molecule, a hydrogen ion and a 2-(formamido)-N1-(5-phopho-Beta-D-ribosyl)acetamidine (FGAM). This compound is further degraded by reacting with an ATP molecule through a phosphoribosylformylglycinamide cyclo-ligase resulting in the release of a phosphate, an ADP, a hydrogen ion and a 5-amino-1-(5-phospho-beta-d-ribosyl)imidazole (AIR). The AIR molecule is degraded by reacting with a S-adenosyl-L-methionine through a HMP-P synthase resulting in the release of 3 hydrogen ions, a carbon monoxide, a formate molecule, L-methionine, 5'-deoxyadenosine and 4- amino-2-methyl-5-phophomethylpyrimidine (HMP-P). This resulting compound is phosphorylated thorugh a ATP driven phosphohydroxymethylpyrimidine kinase resulting in the release of an ADP and 4-amino-2-methyl-5-diphosphomethylpyrimidine (HMP-PP). The resulting compound interacts with a thiazole tautomer and 2 hydrogen ion through a Thiamine phosphate synthase resulting in the release of a pyrophosphate, a carbon dioxide molecule and Thiamin phosphate. This compound is phosphorylated through an ATP driven thiamin monophosphate kinase resulting in a release of an ADP and a thiamin diphosphate.

Pathway: Thiamine Pyrophosphate Biosynthesis (SMP0470925)